Aflatoxin biosynthesis in Xanthomonas oryzae pv. oryzae (strain MAFF 311018)
Subsystem of Path2Models BMID000000141313, a genome-scale metabolic model of Xanthomonas oryzae pv. oryzae (strain MAFF 311018). It holds 1 reaction and 4 genes.
The model assigns no subsystems; reactions are grouped by the KEGG pathway of their KEGG reaction, so a group may be only a fragment of its pathway. Arrows are two-way because the pipeline did not curate directions.

1. Acetyl-CoA:carbon-dioxide ligase (ADP-forming), EC 6.4.1.2
   H(+) + malonyl-CoA(5-) + ADP + phosphate ⇌ acetyl-CoA(4-) + ATP + bicarbonate  (intracellular)
   Genes: XOO_0520 or XOO_0522 or XOO_1851 or XOO_3078
   KEGG R00742